The Consensus Genome-Scale Metabolic Model of Yeast (SysBioChalmers/overflow): genome-scale metabolic model of Saccharomyces cerevisiae S288C
File ecModel.yml in the GitHub repository SysBioChalmers/overflow.
Saccharomyces cerevisiae - strain S288C

The model has 8269 reactions, 3969 metabolites and 1162 genes. Metabolites by compartment: cytoplasm 2043, mitochondrion 359, extracellular 281, endoplasmic reticulum membrane 240, lipid particle 145, mitochondrial membrane 145, peroxisome 137, endoplasmic reticulum 135, cell envelope 121, vacuolar membrane 86, nucleus 82, Golgi membrane 79, Golgi 61, vacuole 55.

Subsystems (reactions, genes):
- Reactions with no subsystem: 1162, 1162
- Transport [c, e]: 841, 121
- Glycerophospholipid metabolism: 715, 32
- Glycerolipid metabolism: 695, 30
- Inositol phosphate metabolism: 330, 31
- Exchange reaction: 274, 0
- Transport [c, m]: 231, 37
- SLIME reaction: 188, 0
- Sphingoglycolipid metabolism: 180, 6
- Transport [erm, lp]: 156, 0
- Purine metabolism: 148, 57
- Transport [c, erm]: 143, 3
- Transport [c, v]: 125, 23
- Transport [ce, erm]: 120, 2
- Fatty acid ester pathway: 108, 26
- Fatty acid biosynthesis: 104, 15
- Pyrimidine metabolism: 98, 36
- Transport [c, n]: 98, 0
- Transport [erm, gm]: 97, 3
- Sphingolipid metabolism: 96, 21
- Transport [c, ce]: 88, 11
- Fatty acid degradation: 84, 6
- Transport [er, g]: 82, 1
- Transport [erm, vm]: 80, 0
- Glycolysis / gluconeogenesis: 79, 46
- Transport [c, p]: 75, 4
- Methylglyoxal metabolism: 72, 6
- Transport [c, lp]: 68, 0
- Terpenoid backbone biosynthesis: 60, 15
- Transport [c, er]: 60, 6
- Transport [erm, mm]: 60, 0
- N-glycan biosynthesis: 59, 33
- Steroid biosynthesis: 56, 20
- Glutathione metabolism: 54, 35
- Cysteine and methionine metabolism: 53, 32
- Biosynthesis of unsaturated fatty acids: 53, 9
- Starch and sucrose metabolism: 46, 33
- Pyruvate metabolism: 45, 28
- tRNA metabolism: 45, 40
- Complex alcohol metabolism: 44, 16
- Pentose phosphate pathway: 42, 21
- Glycine, serine and threonine metabolism: 42, 23
- Arginine and proline metabolism: 39, 19
- Citrate cycle (TCA cycle): 39, 26
- Nicotinate and nicotinamide metabolism: 38, 21
- Valine, leucine and isoleucine metabolism: 36, 12
- Porphyrin and chlorophyll metabolism: 36, 25
- Oxidative phosphorylation: 34, 73
- Alanine, aspartate and glutamate metabolism: 33, 26
- Alternate carbon metabolism: 31, 12
- Transport [c, vm]: 28, 1
- Transport [c, mm]: 28, 1
- Amino sugar and nucleotide sugar metabolism: 27, 13
- Lysine metabolism: 26, 14
- Phenylalanine, tyrosine and tryptophan biosynthesis: 26, 14
- Sulfur metabolism: 26, 14
- Tryptophan metabolism: 26, 16
- Transport [c, g]: 26, 5
- Thiamine metabolism: 25, 11
- Fructose and mannose metabolism: 22, 14
- Riboflavin metabolism: 21, 15
- Glycosylphosphatidylinositol (gpi)-anchor biosynthesis: 20, 16
- Folate biosynthesis: 19, 11
- Vitamin b6 metabolism: 19, 9
- One carbon pool by folate: 18, 10
- Phenylalanine metabolism: 17, 13
- Dipeptidases: 17, 3
- Arginine biosynthesis: 16, 9
- Galactose metabolism: 16, 6
- Transport [erm, n]: 16, 0
- Transport [vm, gm]: 16, 0
- Transport [vm, ce]: 16, 0
- Histidine metabolism: 15, 10
- Ubiquinone and other terpenoid-quinone biosynthesis: 14, 12
- Tyrosine metabolism: 14, 7
- Glyoxylate and dicarboxylate metabolism: 14, 6
- Transport [m, mm]: 14, 3
- Butanoate metabolism: 13, 5
- Arachidonic acid metabolism: 12, 1
- Nitrogen metabolism: 12, 3
- Transport [c, gm]: 12, 0
- Pantothenate and coa biosynthesis: 11, 11
- Pentose and glucuronate interconversions: 11, 5
- Lipoic acid metabolism: 10, 3
- Transport [p, m]: 10, 0
- C5-branched dibasic acid metabolism: 9, 4
- Growth: 9, 0
- Transport [erm, er]: 9, 1
- Biotin metabolism: 8, 4
- Beta-alanine metabolism: 6, 2
- Propanoate metabolism: 5, 3
- Cellular response to anaerobic conditions: 5, 2
- Phosphatidylinositol signaling system: 4, 1
- Carnitine metabolism: 4, 3
- Transport [e, ce]: 4, 2
- Transport [m, v]: 4, 2
- Other: 4, 2
- Cyclic nucleotide metabolism: 3, 1
- Ascorbate and aldarate metabolism: 3, 1
- Transport[c, e]: 3, 1
- Ascospore biosynthesis: 2, 1
- Superoxide metabolism: 2, 2
- Insect hormone biosynthesis: 2, 1
- Taurine and hypotaurine metabolism: 2, 0
- Transport between c and e: 2, 0
- Threonylcarbamoyladenosine metabolism: 1, 1
- Peptidyl-diphthamide biosynthetic process: 1, 1
- DNA repair: 1, 1
- Exchange and demand reactions: 1, 0

Biomass reaction biomass pseudoreaction: 55.3 ATP + 55.3 H2O + lipid + protein + carbohydrate + RNA + DNA + cofactor + ion => 55.3 ADP + biomass + 55.3 H+ + 55.3 phosphate